Path2Models BMID000000142619: Cysteine and methionine metabolism
Organism: Mycobacterium smegmatis JS623
26 reactions and 26 genes.
The model assigns no subsystems; reactions are grouped by the KEGG pathway of their KEGG reaction, so a group may be only a fragment of its pathway. Arrows are two-way because the pipeline did not curate directions.

reaction | equation | compartment | EC | gene rule | PMID
MNXR1363_i: L-serine hydro-lyase (adding homocysteine; L-cystathionine-forming) | H2O + L-cystathionine dizwitterion ⇌ homocysteine zwitterion + L-serine | intracellular | 4.2.1.22 | Mycsm_05087 | -
MNXR32404_i: O4-succinyl-L-homoserine:hydrogen sulfide S-(3-amino-3-carboxypropyl)transferase | O-succinyl-L-homoserinate(1-) + hydrogen sulfide ⇌ homocysteine zwitterion + succinate(2-) | intracellular | 2.5.1.-, 2.5.1.48, 4.2.99.9 | Mycsm_00411 | -
MNXR3495_i: 5-Methyltetrahydrofolate:L-homocysteine S-methyltransferase | L-methionine zwitterion + (6S)-5,6,7,8-tetrahydrofolate ⇌ homocysteine zwitterion + 5-methyltetrahydrofolate(2-) | intracellular | 2.1.1.13, 2.1.1.14 | Mycsm_03790 or Mycsm_01887 or Mycsm_04261 | -
MNXR7613_i: 5-Methyltetrahydropteroyltri-L-glutamate:L-homocysteine S-methyltransferase | homocysteine zwitterion + 5-methyltetrahydropteroyltri-L-glutamate(4-) ⇌ tetrahydropteroyltri-L-glutamate(4-) + L-methionine zwitterion | intracellular | 2.1.1.14 | Mycsm_01887 or Mycsm_03790 or Mycsm_04261 | -
MNXR3487_i: ATP:L-methionine S-adenosyltransferase | H2O + ATP + L-methionine zwitterion ⇌ diphosphate(3-) + S-adenosyl-L-methionine + phosphate | intracellular | 2.5.1.6 | Mycsm_02827 | -
MNXR59724_i: S-Adenosyl-L-methionine:DNA (cytosine-5-)-methyltransferase | H(+) + a DNA 5-methylcytosine + S-adenosyl-L-homocysteine ⇌ DNA-Cytosines + S-adenosyl-L-methionine | intracellular | 2.1.1.37 | Mycsm_06937 | -
MNXR2929_i: S-Adenosyl-L-methionine:L-homocysteine S-methyltransferase | H(+) + S-adenosyl-L-homocysteine + L-methionine zwitterion ⇌ homocysteine zwitterion + S-adenosyl-L-methionine | intracellular | 2.1.1.-, 2.1.1.10 | Mycsm_04261 or Mycsm_01887 or Mycsm_03790 | -
MNXR578_i: S-Adenosyl-L-homocysteine hydrolase | S-adenosyl-L-homocysteine + H2O ⇌ homocysteine zwitterion + adenosine | intracellular | 3.3.1.1 | Mycsm_01388 | -
MNXR30666_i: O-acetyl-L-homoserine:hydrogen sulfide S-(3-amino-3-carboxypropyl)transferase | O-acetyl-L-homoserine zwitterion + hydrogen sulfide ⇌ homocysteine zwitterion + acetate | intracellular | 2.5.1.49, 4.2.99.10, 4.2.99.8 | Mycsm_01186 | -
MNXR30965_i: O3-acetyl-L-serine:hydrogen-sulfide 2-amino-2-carboxyethyltransferase | acetate + L-cysteine zwitterion ⇌ O-acetyl-L-serine zwitterion + hydrogen sulfide | intracellular | 2.5.1.47, 2.5.1.49, 2.5.1.65, 4.2.99.8 | Mycsm_04617 or Mycsm_05991 | -
MNXR1354_i: O3-Acetyl-L-serine acetate-lyase (adding hydrogen sulfide) | H(+) + S-sulfo-L-cysteine + acetate ⇌ trioxidosulfanidosulfate(1-) + O-acetyl-L-serine zwitterion | intracellular | 2.5.1.47, 2.5.1.48 | Mycsm_04617 | -
MNXR5885_i: 3-Mercaptopyruvate:cyanide sulfurtransferase | pyruvate + trioxidosulfanidosulfate(1-) ⇌ 3-mercaptopyruvate + HSO(3)(-) | intracellular | 2.8.1.2 | Mycsm_01332 or Mycsm_05615 or Mycsm_05853 or Mycsm_06813 | -
MNXR14935_i: O-acetyl-L-homoserine acetate-lyase (L-homocysteine forming) | H(+) + thioredoxin + trioxidosulfanidosulfate(1-) + O-acetyl-L-homoserine zwitterion ⇌ homocysteine zwitterion + thioredoxin disulfide + acetate + HSO(3)(-) | intracellular | 2.5.1.49 | Mycsm_01186 | -
MNXR949_i: Trimethylaminoacetate:L-homosysteine S-methyltransferase | homocysteine zwitterion + betaine ⇌ N,N-dimethylglycine zwitterion + L-methionine zwitterion | intracellular | 2.1.1.5 | Mycsm_01887 or Mycsm_03790 or Mycsm_04261 | -
MNXR33930_i: D-cysteine sulfide-lyase (deaminating; pyruvate-forming) | H2O + D-cysteine zwitterion ⇌ H(+) + NH4(+) + pyruvate + hydrogen sulfide | intracellular | 4.4.1.15 | Mycsm_01872 | -
MNXR4815_i: L-Serine hydro-lyase | 2-aminoacrylic acid + H2O ⇌ L-serine | intracellular | 4.3.1.17 | Mycsm_00013 or Mycsm_03745 | -
MNXR861_i: ATP:L-aspartate 4-phosphotransferase | ATP + L-aspartate(1-) ⇌ 4-phosphonato-L-aspartic acid(2-) + ADP | intracellular | 2.7.2.4 | Mycsm_06037 | -
MNXR832_i: L-Aspartate-4-semialdehyde:NADP+ oxidoreductase (phosphorylating) | H(+) + 4-phosphonato-L-aspartic acid(2-) + NADPH ⇌ L-aspartate 4-semialdehyde + NADP(+) + phosphate | intracellular | 1.2.1.11 | Mycsm_06036 | -
MNXR3044_i: L-Homoserine:NAD+ oxidoreductase | H(+) + NADH(2-) + L-aspartate 4-semialdehyde ⇌ L-homoserine zwitterion + NAD(+) | intracellular | 1.1.1.3 | Mycsm_04729 | -
MNXR3045_i: L-homoserine:NADP+ oxidoreductase | H(+) + L-aspartate 4-semialdehyde + NADPH ⇌ L-homoserine zwitterion + NADP(+) | intracellular | 1.1.1.3 | Mycsm_04729 | -
MNXR3046_i: Acetyl-CoA:L-homoserine O-acetyltransferase | CoA + O-acetyl-L-homoserine zwitterion ⇌ acetyl-CoA(4-) + L-homoserine zwitterion | intracellular | 2.3.1.31 | Mycsm_00819 or Mycsm_01185 | -
MNXR3639_i: S-methyl-5'-thioadenosine:phosphate S-methyl-5-thio-alpha-D-ribosyl-transferase | adenine + S-methyl-5-thio-alpha-D-ribose 1-phosphate(2-) ⇌ 5'-S-methyl-5'-thioadenosine + phosphate | intracellular | 2.4.2.28 | Mycsm_00636 | -
MNXR55735_i: Methylthioadenosine methylthioribohydrolase | adenine + 5-S-methyl-5-thio-alpha-D-ribofuranose ⇌ 5'-S-methyl-5'-thioadenosine + H2O | intracellular | 3.2.2.16, 3.2.2.9 | Mycsm_03044 | -
MNXR4892_i: S-adenosylmethioninamine:putrescine 3-aminopropyltransferase | H(+) + spermidine(3+) + 5'-S-methyl-5'-thioadenosine ⇌ putrescine + S-adenosylmethioninaminium | intracellular | 2.5.1.16 | Mycsm_02222 | -
MNXR4895_i: S-adenosylmethioninamine:spermidine 3-aminopropyltransferase | H(+) + 5'-S-methyl-5'-thioadenosine + spermine(4+) ⇌ spermidine(3+) + S-adenosylmethioninaminium | intracellular | 2.5.1.16, 2.5.1.22 | Mycsm_02222 | -
MNXR579_i: S-Adenosyl-L-homocysteine homocysteinylribohydrolase | adenine + S-(5-deoxy-D-ribos-5-yl)-L-homocysteine zwitterion ⇌ S-adenosyl-L-homocysteine + H2O | intracellular | 3.2.2.9 | Mycsm_03044 | -